Cardiolipin Biosynthesis CL(16:1(9Z)/18:0/18:3(9Z,12Z,15Z)/18:3(9Z,12Z,15Z)) (SMP0084059, PW085077)

Organism: Caenorhabditis elegans
Category: Metabolic

Description:
Cardiolipin (CL) is an important component of the inner mitochondrial membrane where it constitutes about 20% of the total lipid composition. It is essential for the optimal function of numerous enzymes that are involved in mitochondrial energy metabolism (Wikipedia). Cardiolipin biosynthesis occurs mainly in the mitochondria, but there also exists an alternative synthesis route for CDP-diacylglycerol that takes place in the endoplasmic reticulum. This second route may supplement this pathway. All membrane-localized enzymes are coloured dark green in the image. First, dihydroxyacetone phosphate (or glycerone phosphate) from glycolysis is used by the cytosolic enzyme glycerol-3-phosphate dehydrogenase [NAD(+)] to synthesize sn-glycerol 3-phosphate. Second, the mitochondrial outer membrane enzyme glycerol-3-phosphate acyltransferase esterifies an acyl-group to the sn-1 position of sn-glycerol 3-phosphate to form 1-acyl-sn-glycerol 3-phosphate (lysophosphatidic acid or LPA). Third, the enzyme 1-acyl-sn-glycerol-3-phosphate acyltransferase converts LPA into phosphatidic acid (PA or 1,2-diacyl-sn-glycerol 3-phosphate) by esterifying an acyl-group to the sn-2 position of the glycerol backbone. PA is then transferred to the inner mitochondrial membrane to continue cardiolipin synthesis. Fourth, magnesium-dependent phosphatidate cytidylyltransferase catalyzes the conversion of PA into CDP-diacylglycerol. Fifth, CDP-diacylglycerol--glycerol-3-phosphate 3-phosphatidyltransferase synthesizes phosphatidylglycerophosphate (PGP). Sixth, phosphatidylglycerophosphatase and protein-tyrosine phosphatase dephosphorylates PGP to form phosphatidylglycerol (PG). Last, cardiolipin synthase catalyzes the synthesis of cardiolipin by transferring a phosphatidyl group from a second CDP-diacylglycerol to PG.

Steps:
1. NADH + Dihydroxyacetone phosphate + Hydrogen Ion => NAD + Glycerol 3-phosphate; catalyst: Glycerol-3-phosphate dehydrogenase [NAD(+)], cytoplasmic (gpdh-2)
2. Palmitoleyl-CoA + Glycerol 3-phosphate => Coenzyme A + LPA(16:1(9Z)/0:0); catalyst: Probable glycerol-3-phosphate acyltransferase, mitochondrial (acl-6)
3. Stearoyl-CoA + LPA(16:1(9Z)/0:0) => Coenzyme A + PA(16:1(9Z)/18:0); catalyst: Putative 1-acyl-sn-glycerol-3-phosphate acyltransferase acl-1 (acl-1)
4. Transport: PA(16:1(9Z)/18:0) [Mitochondrial Outer Membrane] => PA(16:1(9Z)/18:0) [Mitochondrial Inner Membrane]
5. PA(16:1(9Z)/18:0) + Cytidine triphosphate => Pyrophosphate + CDP-DG(16:1(9Z)/18:0); catalyst: Phosphatidate cytidylyltransferase (cdgs-1); EC 2.7.7.41
6. CDP-DG(16:1(9Z)/18:0) + Glycerol 3-phosphate => PGP(16:1(9Z)/18:0) + Cytidine monophosphate; catalyst: CDP-diacylglycerol--glycerol-3-phosphate 3-phosphatidyltransferase (pgs-1); EC 2.7.8.5
7. PGP(16:1(9Z)/18:0) + Water => PG(16:1(9Z)/18:0) + Phosphate; catalyst: Uncharacterized protein (F13D11.3)
8. CDP-DG(18:3(9Z,12Z,15Z)/18:3(9Z,12Z,15Z)) + PG(16:1(9Z)/18:0) => Cytidine monophosphate + CL(16:1(9Z)/18:0/18:3(9Z,12Z,15Z)/18:3(9Z,12Z,15Z)); catalyst: Probable cardiolipin synthase (CMP-forming) (crls-1)

Linked pathways:
Glycolysis via Dihydroxyacetone phosphate

Proteins:
Probable glycerol-3-phosphate dehydrogenase 2 (gpdh-2, P34517); Probable cardiolipin synthase (CMP-forming) (crls-1, O01916); Uncharacterized protein (F13D11.3, Q19388); CDP-diacylglycerol--glycerol-3-phosphate 3-phosphatidyltransferase (pgs-1, Q9BL79); Phosphatidate cytidylyltransferase (cdgs-1, P53439); Putative 1-acyl-sn-glycerol-3-phosphate acyltransferase acl-1 (acl-1, Q93841); Probable glycerol-3-phosphate acyltransferase, mitochondrial (acl-6, Q22949)

Metabolites:
CDP-DG(16:1(9Z)/18:0); CDP-DG(18:3(9Z,12Z,15Z)/18:3(9Z,12Z,15Z)); CL(16:1(9Z)/18:0/18:3(9Z,12Z,15Z)/18:3(9Z,12Z,15Z)); Coenzyme A; Cytidine monophosphate; Cytidine triphosphate; Dihydroxyacetone phosphate; Glycerol 3-phosphate; Hydrogen Ion; LPA(16:1(9Z)/0:0); NAD; NADH; PA(16:1(9Z)/18:0); PG(16:1(9Z)/18:0); PGP(16:1(9Z)/18:0); Palmitoleyl-CoA; Phosphate; Pyrophosphate; Stearoyl-CoA; Water